A KEGG organism pathway
Organism: Campylobacter fetus subsp. fetus 04/554 (Prokaryotes > Bacteria > Campylobacterota > Campylobacter)
Projected from a reference pathway through KEGG orthologs, so not all of it need apply to this organism.

## Reactions
- di-trans,poly-cis-Undecaprenyl diphosphate => di-trans,poly-cis-Undecaprenyl phosphate. di-trans,poly-cis-Undecaprenyl diphosphate + H2O <=> di-trans,poly-cis-Undecaprenyl phosphate + Orthophosphate (R05627, EC 3.6.1.27). Catalysed by undecaprenyl-diphosphatase: uppP (CFF04554_1263).
- N-Acetyl-beta-D-mannosaminyl-(1->4)-N-acetyl-alpha-D-glucosaminyl-diphospho-ditrans,octacis-undecaprenol + CDP-glycerol => 4-O-[(2R)-1-Glycerophospho]-N-acetyl-beta-D-mannosaminyl-(1->4)-N-acetyl-alpha-D-glucosaminyl-diphospho-ditrans,octacis-undecaprenol. CDP-glycerol + N-Acetyl-beta-D-mannosaminyl-(1->4)-N-acetyl-alpha-D-glucosaminyl-diphospho-ditrans,octacis-undecaprenol <=> CMP + 4-O-[(2R)-1-Glycerophospho]-N-acetyl-beta-D-mannosaminyl-(1->4)-N-acetyl-alpha-D-glucosaminyl-diphospho-ditrans,octacis-undecaprenol (R12860, EC 2.7.8.44). Catalysed by teichoic acid glycerol-phosphate primase: CFF04554_1615.

The pathway described above: Teichoic acid biosynthesis - Campylobacter fetus subsp. fetus 04/554
KEGG pathway cft00552
Class: Metabolism > Glycan biosynthesis and metabolism
